AGORA2 Escherichia coli KTE80: Miscellaneous
Organism: Escherichia coli KTE80
16 reactions and 29 genes.

reaction | equation | compartment | EC | gene rule | PMID
AAPAT: ADP:alpha-D-aldose-1-phosphate adenylyltransferase | ADP + beta-L-Aldose 1-phosphate <-> ADP-aldose + phosphate | cytosol | - | WP_001090392.1 | -
AMDH: Amide hydrolase | Amide + H2O <-> R total + Ammonium | cytosol | - | A1UW_RS09735 or WP_001309894.1 | -
CSDPGS: cyclic 2,3-diphosphoglycerate synthase | 2,3-bisphosphonato-D-glycerate(5-) + ATP + H+ <-> ADP + Cyclic 2,3-bisphospho-D-glycerate + phosphate | cytosol | - | A1UW_RS16690 or WP_001219242.1 | -
GLYALDPP: D-Glyceraldehyde 3-phosphate phosphatase | L-arginine + Glyceraldehyde 3-phosphate <-> H+ + L-N2-(2-Carboxyethyl)arginine + phosphate | cytosol | - | WP_000357259.1 or A1UW_RS13895 | -
H2CO3D: Carboxylic Acid Dissociation | CO2 + H2O <-> H+ + Bicarbonate | cytosol | 4.2.1.1 | WP_000658644.1 or A1UW_RS05170 or A1UW_RS06250 or WP_000651599.1 | -
HMR_9492: Peptidylproline Cis-Trans-Isomerase | Peptidylproline-(Omega=0) <-> Peptidylproline-(Omega=180) | cytosol | 5.2.1.8 | WP_000861334.1 | -
HMR_9522: Aminoacyl-tRNA Aminoacylhydrolase | N-Substituted-Aminoacyl-tRNA + H2O -> N-Substituted-Amino-Acid + tRNA | cytosol | 3.1.1.29 | A1UW_RS10420 | -
HMR_9549: S-Adenosyl-L-Methionine:2- (3-Carboxy-3-Aminopropyl)-L-Histidine Methyltransferase | Peptide-2-[3-Carboxy-3-(Methylammonio)Propyl]-L-Histidine + S-Adenosyl-L-homocysteine + H+ <-> Peptide-2-(3-Carboxy-3-Aminopropyl)-L-Histidine + S-Adenosyl-L-methionine | cytosol | 2.1.1.98 | WP_000068693.1 | -
OHNADOR: alcohol:NAD+ oxidoreductase | 2-Hydroxymethylnaphthalene + NAD+ <-> 2-Naphthaldehyde + H+ + NADH | cytosol | - | A1UW_RS00310 or A1UW_RS23180 or A1UW_RS07680 or A1UW_RS05225 or WP_001362455.1 or WP_000645191.1 or WP_001058802.1 or A1UW_RS11820 | -
OHOR: alcohol:NAD+ oxidoreductase | 1-Hydroxymethylnaphthalene + NAD+ <-> 1-Naphthaldehyde + H+ + NADH | cytosol | - | WP_000645191.1 or WP_001058802.1 or A1UW_RS11820 or A1UW_RS07680 or A1UW_RS05225 or WP_001362455.1 or A1UW_RS23180 or A1UW_RS00310 | -
OPMEPH: Orthophosphoric-monoester phosphohydrolase (alkaline optimum) | H2O + Phosphate monoester <-> H+ + alcohol + phosphate | cytosol | - | WP_000114248.1 | -
PDT: NAD+:peptide-diphthamide N-(ADP-D-ribosyl)transferase | NAD+ + Peptide diphthamide <-> H+ + Nicotinamide + Peptide N-(ADP-D-ribosyl)diphthamide | cytosol | - | WP_000477811.1 or A1UW_RS06975 | -
POHNADOR: primary_alcohol:NAD+ oxidoreductase | Primary alcohol + NAD+ <-> Aldehyde + H+ + NADH | cytosol | - | A1UW_RS00310 or A1UW_RS23180 or A1UW_RS05225 or WP_001362455.1 or A1UW_RS07680 or A1UW_RS11820 or WP_001058802.1 or WP_000645191.1 | -
PPH: [Acetyl-CoA carboxylase] phosphate phosphohydrolase | [Acetyl-CoA carboxylase] phosphate + H2O <-> [Acetyl-CoA carboxylase] + H+ + phosphate | cytosol | - | WP_000482892.1 | -
PRDX: Peroxidase (Multiple Substrates) | Hydrogen peroxide + methanol -> formaldehyde + 2 H2O | cytosol | 1.11.1.21, 1.11.1.6, 1.11.1.7 | (A1UW_RS21780 or A1UW_RS09805) or (A1UW_RS09805 or WP_001199143.1) | -
SOHOR: Secondary_alcohol:NAD+ oxidoreductase | Secondary alcohol + NAD+ <-> H+ + Ketone + NADH | cytosol | - | WP_001362455.1 or A1UW_RS05225 or A1UW_RS07680 or WP_001058802.1 or A1UW_RS11820 or WP_000645191.1 or A1UW_RS00310 or A1UW_RS23180 | -

Genes: WP_001090392.1, A1UW_RS09735, WP_001309894.1, A1UW_RS16690, WP_001219242.1, WP_000357259.1, A1UW_RS13895, WP_000658644.1, A1UW_RS05170, A1UW_RS06250, WP_000651599.1, WP_000861334.1, A1UW_RS10420, WP_000068693.1, A1UW_RS00310, A1UW_RS23180, A1UW_RS07680, A1UW_RS05225, WP_001362455.1, WP_000645191.1, WP_001058802.1, A1UW_RS11820, WP_000114248.1, WP_000477811.1, A1UW_RS06975, WP_000482892.1, A1UW_RS21780, A1UW_RS09805, WP_001199143.1